arsenate detoxification I in an organism or community that the file does not name
Subsystem of output_pathwaytools_HS (PaulineGHG/aucomana), a genome-scale metabolic model of an organism or community that the file does not name. It holds 4 reactions and 4 genes.

1. phosphate ABC transporter, ATP-binding protein
   ATP [cytosol] + H2O [cytosol] + arsenate [extracellular] -> arsenate [cytosol] + ADP [cytosol] + phosphate [cytosol] + H+ [cytosol]
   Genes: EcHS_A3940

2. arsenate reductase
   arsenate + glutathione + a glutaredoxin dithiol + 2 H+ -> arsenous acid + a [glutaredoxin]-glutathione disulfide + H2O  (cytosol)
   Genes: (EcHS_A3705) or (EcHS_A2629)

3. RXN-21019
   arsenous acid + 3 glutathione -> arsenic triglutathione + 3 H2O  (cytosol)

4. arsenical pump membrane protein
   ATP [cytosol] + an arsenite-[ArsD arsenite metallochaperone] complex [cytosol] + 4 H2O [cytosol] -> ADP [cytosol] + phosphate [cytosol] + arsenous acid [extracellular] + an [ArsD arsenite metallochaperone] [cytosol] + H+ [cytosol]
   Genes: EcHS_A3704